Ehrlichia_ruminantium_str._Gardel_SEED_model (yw595/SEED): Biotin biosynthesis
Organism: Ehrlichia ruminantium str. Gardel
4 reactions and 4 genes.

1. 6-Carboxyhexanoyl-CoA:L-alanine C-carboxyhexanoyltransferase (rxn02297), EC 2.3.1.47
   L-Alanine + H+ + Pimeloyl-CoA => CoA + CO2 + 8-Amino-7-oxononanoate  (cytosol)
   Genes: peg.8

2. S-Adenosyl-L-methionine:8-amino-7-oxononanoate aminotransferase (rxn02312), EC 2.6.1.62
   S-Adenosyl-L-methionine + 8-Amino-7-oxononanoate <=> 7-8-Diaminononanoate + S-Adenosyl-4-methylthio-2-oxobutanoate  (cytosol)
   Genes: peg.669

3. 7,8-Diaminononanoate:carbon-dioxide cyclo-ligase (rxn02277), EC 6.3.3.3
   ATP + CO2 + 7-8-Diaminononanoate => ADP + Phosphate + 3 H+ + Dethiobiotin  (cytosol)
   Genes: peg.375

4. Biotin:CoA ligase (AMP-forming) (rxn00792), EC 6.2.1.11
   PPi + Biotinyl-5-AMP => ATP + H+ + BIOT  (cytosol)
   Genes: peg.331

Genes: peg.669, peg.8, peg.375, peg.331